One subsystem of Generated by homology with MetaCyc database (JunGeng/Microbiota-D3), a genome-scale metabolic model of Enterococcus faecalis V583: 5 reactions and 5 genes.

1. 4-hydroxy-tetrahydrodipicolinate synthase, EC 4.3.3.7
   L-aspartate 4-semialdehyde + pyruvate => (2S,4S)-4-hydroxy-2,3,4,5-tetrahydrodipicolinate + H+ + H2O  (system)
   Genes: NP_814913.1
   Evidence: PMID 20503968

2. 4-hydroxy-tetrahydrodipicolinate reductase, EC 1.17.1.8
   (2S,4S)-4-hydroxy-2,3,4,5-tetrahydrodipicolinate + NADH-P-OR-NOP + H+ => (S)-2,3,4,5-tetrahydrodipicolinate + NAD(P)+ + H2O  (system)
   Genes: NP_815274.1
   Evidence: PMID 4378965

3. diaminopimelate decarboxylase, EC 4.1.1.20
   meso-diaminopimelate + H+ => CO2 + L-lysine  (system)
   Genes: NP_815225.1

4. aspartate kinase;aspartokinase, EC 2.7.2.4
   ATP + L-aspartate => ADP + L-aspartyl-4-phosphate  (system)
   Genes: NP_814159.1

5. aspartate semialdehyde dehydrogenase;aspartate-beta-semialdehyde dehydrogenase;aspartate-semialdehyde dehydrogenase, EC 1.2.1.11
   L-aspartate 4-semialdehyde + NADP+ + phosphate <=> L-aspartyl-4-phosphate + NADPH + H+  (system)
   Genes: NP_814912.1

Subsystem: L-lysine biosynthesis II